# Biosynthesis of various plant secondary metabolites - Campylobacter coli 76339
KEGG pathway ccol00999
Organism: Campylobacter coli 76339 (Prokaryotes > Bacteria > Campylobacterota > Campylobacter)
Projected from a reference pathway through KEGG orthologs, so not all of it need apply to this organism.
Class: Metabolism > Biosynthesis of other secondary metabolites

## Reactions
  L-Methionine => S-Adenosyl-L-methionine. Orthophosphate + Diphosphate + S-Adenosyl-L-methionine <=> ATP + L-Methionine + H2O (R00177, EC 2.5.1.6). Catalysed by S-adenosylmethionine synthetase: BN865_10330.
  3-Dehydroshikimate => 3,5-Dehydroshikimate. 3-Dehydroshikimate + NADP+ <=> 3,5-Dehydroshikimate + NADPH + H+ (R12885, EC 1.1.1.25). Catalysed by shikimate dehydrogenase: BN865_00190c.
